1382922.3 (emmamglass/Bacterial_Pathogens_GENRE_Database): Glycolysis / Gluconeogenesis
Organism: Helicobacter pylori oki128
16 reactions and 21 genes.
The model file names no subsystems; reactions are grouped by the subsystem or pathway that their identifiers have in BiGG, VMH, KEGG or MetaCyc, so a group may be only a fragment of its pathway.
Identifiers like hpyd:HPOKI128_06220 are KEGG genes, often of other species, which seem to stand in for this genome's matching genes.

1. D-fructose 1,6-diphosphatase (rxn30665_c), EC 3.1.3.11
   1,6-di-O-phosphonato-beta-D-fructofuranose + H2O <=> 6-O-phosphonato-beta-D-fructofuranose + Phosphate  (cytosol)
   Genes: hpyd:HPOKI128_06220

2. RXN-6182 (rxn38399_c), EC 5.3.1.9
   6-O-phosphonato-alpha-D-glucopyranose <=> 6-O-phosphonato-beta-D-fructofuranose  (cytosol)
   Genes: hpyd:HPOKI128_05540

3. Phosphoglucomutase (rxn33867_c), EC 5.4.2.2, 5.4.2.5
   Glucose-1-phosphate <=> D-glucose-6-phosphate  (cytosol)
   Genes: stur:STURON_00823 or hpyd:HPOKI128_07540

4. Glucose-6-Phosphate Isomerase (rxn34220_c), EC 5.1.3.15, 5.3.1.9
   D-glucose-6-phosphate <=> beta-D-Glucose 6-phosphate  (cytosol)
   Genes: hpyd:HPOKI128_05540

5. Glucose-6-Phosphate Isomerase (rxn33486_c), EC 5.3.1.9
   beta-D-Glucose 6-phosphate <=> D-fructose-6-phosphate  (cytosol)
   Genes: hpyd:HPOKI128_05540

6. Glucokinase (rxn33404_c), EC 2.7.1.1, 2.7.1.2
   beta-D-Glucose + ATP <=> ADP + H+ + beta-D-Glucose 6-phosphate  (cytosol)
   Genes: hpu:HPCU_05585

7. pyruvate synthase (rxn35453_c), EC 1.2.7.-, 1.2.7.1
   Pyruvate + CoA + 2 Oxidizedferredoxin <=> CO2 + Acetyl-CoA + H+ + 2 Reducedferredoxin  (cytosol)
   Genes: hpyd:HPOKI128_05245 or hpyd:HPOKI128_02810 or hhp:HPSH112_05500 or heg:HPGAM_05710 or hef:HPF16_1052 or hpyd:HPOKI128_02805

8. 1,6-Diphosphofructose aldolase (rxn38097_c), EC 4.1.2.13
   1,6-di-O-phosphonato-beta-D-fructofuranose <=> Glycerone-phosphate + Glyceraldehyde3-phosphate  (cytosol)
   Genes: hpyd:HPOKI128_00965

9. Triosephosphate Isomerase (rxn33035_c), EC 5.3.1.1
   Glyceraldehyde3-phosphate <=> Glycerone-phosphate  (cytosol)
   Genes: hpyd:HPOKI128_01065

10. 3-phosphoglyceraldehyde dehydrogenase (rxn38113_c), EC 1.2.1.12, 1.2.1.59
   NAD + Phosphate + Glyceraldehyde3-phosphate <=> 1,3-Bisphospho-D-glycerate + NADH + H+  (cytosol)
   Genes: hpyd:HPOKI128_07165 or hpyd:HPOKI128_04410

11. 3-PGK (rxn38257_c), EC 2.7.2.3
   ATP + 3-Phosphoglycerate <=> ADP + 1,3-Bisphospho-D-glycerate  (cytosol)
   Genes: hpyd:HPOKI128_07170

12. Acetyl-Coa Synthetase (rxn30338_c), EC 6.2.1.1
   ATP + CoA + Acetate => PPi + AMP + Acetyl-CoA + H+  (cytosol)
   Genes: hpyd:HPOKI128_02110 or lok:Loa_02491

13. 2-Phospho-D-glycerate 2,3-phosphomutase (rxn35234_c), EC 5.4.2.1, 5.4.2.11, 5.4.2.12
   3-Phosphoglycerate <=> 2-Phospho-D-glycerate  (cytosol)
   Genes: hpyd:HPOKI128_04675

14. 14-3-2-protein (rxn37953_c), EC 4.2.1.11
   2-Phospho-D-glycerate <=> H2O + Phosphoenolpyruvate  (cytosol)
   Genes: hpyd:HPOKI128_00860

15. ATP:alpha-D-glucose 6-phosphotransferase (rxn38359_c), EC 2.7.1.1, 2.7.1.2
   ALPHA-D-GLUCOSE + ATP <=> ADP + H+ + 6-O-phosphonato-alpha-D-glucopyranose  (cytosol)
   Genes: hpu:HPCU_05585

16. ALCOHOL-DEHYDROG-RXN (rxn38034_c), EC 1.1.1.1, 1.1.1.71
   Ethanol + NAD <=> NADH + H+ + Acetaldehyde  (cytosol)
   Genes: hya:HY04AAS1_1631